Pathway: Biosynthesis of secondary metabolites - Streptomyces fradiae (part 2 of 3)
KEGG pathway sfb01110
Organism: Streptomyces fradiae (Prokaryotes > Bacteria > Actinomycetota > Streptomyces)
Derived from the reference map by orthology, which does not show that the pathway is active here.
Only part of this genome's gene assignments is listed here.

## Phenylalanine biosynthesis, chorismate => phenylpyruvate => phenylalanine (module M00024, partly present)
(3) Phenylpyruvate <=> L-Phenylalanine. L-Phenylalanine + 2-Oxoglutarate <=> Phenylpyruvate + L-Glutamate (R00694, EC 2.6.1.1, 2.6.1.9). Catalysed by aspartate aminotransferase: CP974_17960, CP974_29355; aspartate aminotransferase: CP974_26350; histidinol-phosphate aminotransferase: CP974_05625, CP974_06825, hisC.

## dTDP-D-angolosamine biosynthesis (module M00803, partly present)
(1) dTDP-4-oxo-6-deoxy-D-glucose <=> dTDP-3,4-dioxo-2,6-dideoxy-D-glucose. dTDP-4-oxo-6-deoxy-D-glucose <=> dTDP-3,4-dioxo-2,6-dideoxy-D-glucose + H2O (R05518, EC 4.2.1.159). Catalysed by dTDP-4-dehydro-6-deoxy-alpha-D-glucopyranose 2,3-dehydratase: CP974_12555.
(2) dTDP-3,4-dioxo-2,6-dideoxy-D-glucose <=> dTDP-3-oxo-2,6-dideoxy-D-glucose. Reaction R08927.
(3) dTDP-3-oxo-2,6-dideoxy-D-glucose <=> dTDP-2,6-dideoxy-D-kanosamine (R08928). Catalysed by dTDP-3-amino-2,3,6-trideoxy-4-keto-D-glucose/dTDP-3-amino-3,4,6-trideoxy-alpha-D-glucose/dTDP-2,6-dideoxy-D-kanosamine transaminase: CP974_12570.
(4) dTDP-2,6-dideoxy-D-kanosamine <=> dTDP-D-angolosamine. Reaction R08929.

## dTDP-L-Rha biosynthesis, Glc-1P => dTDP-L-Rha (module M00793, partly present)
(1) D-Glucose 1-phosphate <=> dTDP-glucose. dTTP + D-Glucose 1-phosphate <=> Diphosphate + dTDP-glucose (R02328, EC 2.7.7.24). Catalysed by glucose-1-phosphate thymidylyltransferase: CP974_02485, rfbA (CP974_12580).
(2) dTDP-glucose <=> dTDP-4-oxo-6-deoxy-D-glucose. dTDP-glucose <=> dTDP-4-oxo-6-deoxy-D-glucose + H2O (R06513, EC 4.2.1.46). Catalysed by dTDP-glucose 4,6-dehydratase: CP974_01160, rfbB (CP974_02455), rfbB (CP974_12575).
(3) dTDP-4-oxo-6-deoxy-D-glucose <=> dTDP-4-dehydro-beta-L-rhamnose. Reaction R06514.
(4) dTDP-4-dehydro-beta-L-rhamnose <=> dTDP-L-rhamnose. Reaction R02777.

## Zeaxanthin biosynthesis, lycopene => beta-carotene => zeaxanthin (module M01045, partly present)
(1) Lycopene <=> gamma-Carotene (R05341, EC 5.5.1.19). Catalysed by lycopene beta-cyclase: CP974_27115.
(2) gamma-Carotene <=> beta-Carotene (R03824, EC 5.5.1.19). Catalysed by lycopene beta-cyclase: CP974_27115.
(3) beta-Carotene <=> beta-Cryptoxanthin. Reaction R07558.
(4) beta-Cryptoxanthin <=> Zeaxanthin. Reaction R07559.

## Further reactions
- 3-Oxo-OPC8-CoA <=> OPC6-CoA. OPC6-CoA + Acetyl-CoA <=> CoA + 3-Oxo-OPC8-CoA (R07891, EC 2.3.1.16). Catalysed by acetyl-CoA acyltransferase: CP974_24880.
- 3-Oxo-OPC6-CoA <=> OPC4-CoA. OPC4-CoA + Acetyl-CoA <=> CoA + 3-Oxo-OPC6-CoA (R07895, EC 2.3.1.16). Catalysed by acetyl-CoA acyltransferase: CP974_24880.
- 3-Oxo-OPC4-CoA <=> (+)-7-Isojasmonic acid CoA. (+)-7-Isojasmonic acid CoA + Acetyl-CoA <=> CoA + 3-Oxo-OPC4-CoA (R07899, EC 2.3.1.16). Catalysed by acetyl-CoA acyltransferase: CP974_24880.
- Acetyl-CoA <=> Acetoacetyl-CoA. 2 Acetyl-CoA <=> CoA + Acetoacetyl-CoA (R00238, EC 2.3.1.16, 2.3.1.9). Catalysed by acetyl-CoA C-acetyltransferase: CP974_11600, CP974_21555, CP974_26765; acetyl-CoA acyltransferase: CP974_24880.
- trans-Anhydromevalonate 5-phosphate <=> Isopentenyl phosphate. trans-Anhydromevalonate 5-phosphate <=> Isopentenyl phosphate + CO2 (R12895, EC 4.1.1.126). Catalysed by flavin prenyltransferase: CP974_17515.
- Chorismate <=> 2-Amino-2-deoxyisochorismate. 2-Amino-2-deoxyisochorismate + L-Glutamate <=> Chorismate + L-Glutamine (R08956, EC 2.6.1.86). Catalysed by 2-amino-4-deoxychorismate synthase: CP974_07175, CP974_28835.
- 2-Amino-2-deoxyisochorismate <=> (5S,6S)-6-Amino-5-hydroxycyclohexa-1,3-diene-1-carboxylate. 2-Amino-2-deoxyisochorismate + H2O <=> (5S,6S)-6-Amino-5-hydroxycyclohexa-1,3-diene-1-carboxylate + Pyruvate (R11463, EC 3.3.2.15). Catalysed by trans-2,3-dihydro-3-hydroxyanthranilic acid synthase: CP974_28840.
- 2-Phosphoglycolate <=> Glycolate. 2-Phosphoglycolate + H2O <=> Glycolate + Orthophosphate (R01334, EC 3.1.3.18). Catalysed by phosphoglycolate phosphatase: CP974_12505, CP974_13225.
- Glycolate + Oxygen <=> Glyoxylate + Hydrogen peroxide (R00475, EC 1.1.3.15). Catalysed by glycolate dehydrogenase FAD-linked subunit: CP974_10805.
- Hydrogen peroxide <=> Oxygen. 2 Hydrogen peroxide <=> Oxygen + 2 H2O (R00009, EC 1.11.1.6). Catalysed by catalase: CP974_01110, CP974_20740, CP974_24890.
- Glycine <=> L-Serine. 5,10-Methylenetetrahydrofolate + Glycine + H2O <=> Tetrahydrofolate + L-Serine (R00945, EC 2.1.2.1). Catalysed by glycine hydroxymethyltransferase: CP974_19045, CP974_21400, CP974_21840.
- Glycine <=> Ammonia. Glycine + Tetrahydrofolate + NAD+ <=> 5,10-Methylenetetrahydrofolate + Ammonia + CO2 + NADH + H+ (R01221, EC 1.4.1.27). Catalysed by glycine cleavage system P protein (glycine dehydrogenase): gcvP (CP974_03295); dihydrolipoyl dehydrogenase: lpdA (CP974_07465), lpdA (CP974_15195); glycine cleavage system T protein (aminomethyltransferase): gcvT (CP974_21850); glycine cleavage system H protein: gcvH (CP974_21845).
- dTDP-4-amino-4,6-dideoxy-D-glucose + NDP-1-epi-valienol 7-phosphate <=> dTDP-acarviose-7-phosphate. NDP-1-epi-valienol 7-phosphate + dTDP-4-amino-4,6-dideoxy-D-glucose <=> dTDP-acarviose-7-phosphate (R11247, EC 2.4.-.-). Catalysed by glycosyltransferase AcbS: CP974_02515.
- Demethylmenaquinol <=> Menaquinol. Demethylmenaquinol + S-Adenosyl-L-methionine <=> Menaquinol + S-Adenosyl-L-homocysteine (R09736, EC 2.1.1.163). Catalysed by demethylmenaquinone methyltransferase / 2-methoxy-6-polyprenyl-1,4-benzoquinol methylase: CP974_17620.
- 4-Hydroxybenzoate + all-trans-Polyprenyl diphosphate <=> 4-Hydroxy-3-polyprenylbenzoate. all-trans-Polyprenyl diphosphate + 4-Hydroxybenzoate <=> 4-Hydroxy-3-polyprenylbenzoate + Diphosphate (R05000, EC 2.5.1.39). Catalysed by 4-hydroxybenzoate polyprenyltransferase: CP974_17505.
- 4-Hydroxy-3-polyprenylbenzoate <=> 2-Polyprenylphenol. 2-Polyprenylphenol + CO2 <=> 4-Hydroxy-3-polyprenylbenzoate (R04985, EC 4.1.1.98). Catalysed by 4-hydroxy-3-polyprenylbenzoate decarboxylase: CP974_17495; flavin prenyltransferase: CP974_17515.
- 2-Methoxy-6-all-trans-polyprenyl-1,4-benzoquinol <=> 5-Methoxy-2-methyl-3-(all-trans-polyprenyl)benzene-1,4-diol. S-Adenosyl-L-methionine + 2-Methoxy-6-all-trans-polyprenyl-1,4-benzoquinol <=> S-Adenosyl-L-homocysteine + 5-Methoxy-2-methyl-3-(all-trans-polyprenyl)benzene-1,4-diol (R09737, EC 2.1.1.201). Catalysed by demethylmenaquinone methyltransferase / 2-methoxy-6-polyprenyl-1,4-benzoquinol methylase: CP974_17620.
- D-Fructose 6-phosphate <=> D-Mannose 6-phosphate. D-Mannose 6-phosphate <=> D-Fructose 6-phosphate (R00772, EC 5.3.1.8). Catalysed by mannose-6-phosphate isomerase: manA (CP974_01760), manA (CP974_11225).
- D-Mannose 6-phosphate <=> D-Mannose 1-phosphate (R01818, EC 5.4.2.8). Catalysed by phosphomannomutase: CP974_11245, CP974_19520; mannose-1-phosphate guanylyltransferase / phosphomannomutase: CP974_03350.
- D-Mannose 1-phosphate <=> GDP-mannose. GTP + D-Mannose 1-phosphate <=> Diphosphate + GDP-mannose (R00885, EC 2.7.7.13). Catalysed by mannose-1-phosphate guanylyltransferase: CP974_11295; mannose-1-phosphate guanylyltransferase / phosphomannomutase: CP974_03350.
- Indoleglycerol phosphate <=> Indole. Indoleglycerol phosphate <=> Indole + D-Glyceraldehyde 3-phosphate (R02340, EC 4.2.1.20). Catalysed by tryptophan synthase alpha chain: CP974_06745; tryptophan synthase beta chain: trpB.
- L-Methionine <=> S-Adenosyl-L-methionine. Orthophosphate + Diphosphate + S-Adenosyl-L-methionine <=> ATP + L-Methionine + H2O (R00177, EC 2.5.1.6). Catalysed by S-adenosylmethionine synthetase: CP974_03780.
- L-4-Hydroxyphenylglycine + L-Arginine + L-Serine <=> Nocardicin G. 5 ATP + 3 L-4-Hydroxyphenylglycine + L-Arginine + L-Serine + H2O <=> 5 AMP + 5 Diphosphate + Nocardicin G + L-4-Hydroxyphenylglycyl-L-arginine (R10880). Catalysed by MbtH protein: CP974_23610, CP974_28400.
- gamma-L-Glutamyl-L-propargylglycine <=> L-gamma-Glutamyl-(3R)-L-beta-ethynylserine. gamma-L-Glutamyl-L-propargylglycine + 2-Oxoglutarate + Oxygen <=> L-gamma-Glutamyl-(3R)-L-beta-ethynylserine + Succinate + CO2 (R12411, EC 1.14.11.-). Catalysed by L-gamma-glutamyl-L-propargylglycine hydroxylase: CP974_12710.
- dTDP-3,4-dioxo-2,6-dideoxy-D-glucose <=> dTDP-3-amino-2,3,6-trideoxy-4-keto-D-glucose. dTDP-3,4-dioxo-2,6-dideoxy-D-glucose + L-Glutamate <=> dTDP-3-amino-2,3,6-trideoxy-4-keto-D-glucose + 2-Oxoglutarate (R06631, EC 2.6.1.-). Catalysed by dTDP-3-amino-2,3,6-trideoxy-4-keto-D-glucose/dTDP-3-amino-3,4,6-trideoxy-alpha-D-glucose/dTDP-2,6-dideoxy-D-kanosamine transaminase: CP974_12570.
- dTDP-3-oxo-4,6-dideoxy-D-glucose <=> dTDP-3-amino-3,4,6-trideoxy-D-glucose. dTDP-3-oxo-4,6-dideoxy-D-glucose + L-Glutamate <=> dTDP-3-amino-3,4,6-trideoxy-D-glucose + 2-Oxoglutarate (R06426, EC 2.6.1.106). Catalysed by dTDP-3-amino-2,3,6-trideoxy-4-keto-D-glucose/dTDP-3-amino-3,4,6-trideoxy-alpha-D-glucose/dTDP-2,6-dideoxy-D-kanosamine transaminase: CP974_12570.
- delta-Carotene <=> alpha-Carotene (R06962, EC 5.5.1.19). Catalysed by lycopene beta-cyclase: CP974_27115.
- Fe-coproporphyrin III <=> Heme. Fe-coproporphyrin III + 2 Hydrogen peroxide <=> Heme + 2 CO2 + 4 H2O (R11522, EC 1.3.98.5). Catalysed by hydrogen peroxide-dependent heme synthase: CP974_24940.
- L-Arogenate <=> L-Phenylalanine. L-Arogenate <=> L-Phenylalanine + H2O + CO2 (R00691, EC 4.2.1.51). Catalysed by prephenate dehydratase: pheA.
- L-Lysine <=> Cadaverine. L-Lysine <=> Cadaverine + CO2 (R00462, EC 4.1.1.18). Catalysed by lysine decarboxylase: CP974_10275.
- Cadaverine => N-Hydroxycadaverine. Cadaverine + FADH2 + Oxygen <=> N-Hydroxycadaverine + FAD + H2O (R13598, EC 1.14.13.-). Catalysed by putrescine/cadaverine/1,3-diaminopropane N-hydroxylase: CP974_10280, CP974_25540.
- L-Histidine => Hercynine. L-Histidine + 3 S-Adenosyl-L-methionine + H+ <=> Hercynine + 3 S-Adenosyl-L-homocysteine (R01169, EC 2.1.1.44). Catalysed by L-histidine Nalpha-methyltransferase: egtD (CP974_27935).
- gamma-L-Glutamyl-L-cysteine + Hercynine => gamma-L-Glutamyl-S-(hercyn-2-yl)-L-cysteine S-oxide. Hercynine + gamma-L-Glutamyl-L-cysteine + Oxygen <=> gamma-L-Glutamyl-S-(hercyn-2-yl)-L-cysteine S-oxide + H2O (R11013, EC 1.14.99.50). Catalysed by gamma-glutamyl hercynylcysteine S-oxide synthase: egtB (CP974_27945).
- trans,trans-Farnesyl diphosphate <=> di-trans,poly-cis-Undecaprenyl diphosphate. trans,trans-Farnesyl diphosphate + 8 Isopentenyl diphosphate <=> di-trans,poly-cis-Undecaprenyl diphosphate + 8 Diphosphate (R06447, EC 2.5.1.31). Catalysed by undecaprenyl diphosphate synthase: CP974_09045.
- trans,trans-Farnesyl diphosphate <=> (1E,4S,5E,7R)-Germacra-1(10),5-dien-11-ol. trans,trans-Farnesyl diphosphate + H2O <=> (1E,4S,5E,7R)-Germacra-1(10),5-dien-11-ol + Diphosphate (R07647, EC 4.2.3.22). Catalysed by germacradienol/geosmin synthase: CP974_00685.
- (1E,4S,5E,7R)-Germacra-1(10),5-dien-11-ol <=> Geosmin. (1E,4S,5E,7R)-Germacra-1(10),5-dien-11-ol + H2O <=> Geosmin + Acetone (R09487, EC 4.1.99.16). Catalysed by germacradienol/geosmin synthase: CP974_00685.
- trans,trans-Farnesyl diphosphate <=> (+)-epi-Isozizaene. trans,trans-Farnesyl diphosphate <=> (+)-epi-Isozizaene + Diphosphate (R07830, EC 4.2.3.37). Catalysed by epi-isozizaene synthase: CP974_28095.
- Acyl-carrier protein + Malonyl-CoA <=> Malonyl-[acyl-carrier protein]. Malonyl-CoA + Acyl-carrier protein <=> CoA + Malonyl-[acyl-carrier protein] (R01626, EC 2.3.1.39). Catalysed by [acyl-carrier-protein] S-malonyltransferase: CP974_08705.
- Ultra-long-chain mono-unsaturated trans-2-enoyl-[acyl-carrier protein] <=> Ultra-long-chain mono-unsaturated acyl-[acyl-carrier protein]. Ultra-long-chain mono-unsaturated acyl-[acyl-carrier protein] + NAD+ <=> Ultra-long-chain mono-unsaturated trans-2-enoyl-[acyl-carrier protein] + NADH + H+ (R13269, EC 1.3.1.118). Catalysed by meromycolic acid enoyl-[acyl-carrier protein] reductase: fabI (CP974_05410).
- Ultra-long-chain di-unsaturated trans-2-enoyl-[acyl-carrier protein] <=> Ultra-long-chain di-unsaturated acyl-[acyl-carrier protein]. Ultra-long-chain di-unsaturated acyl-[acyl-carrier protein] + NAD+ <=> Ultra-long-chain di-unsaturated trans-2-enoyl-[acyl-carrier protein] + NADH + H+ (R13273, EC 1.3.1.118). Catalysed by meromycolic acid enoyl-[acyl-carrier protein] reductase: fabI.
- Acetyl-CoA <=> Malonyl-CoA. ATP + Acetyl-CoA + HCO3- <=> ADP + Orthophosphate + Malonyl-CoA (R00742, EC 6.4.1.2). Catalysed by acetyl-CoA/propionyl-CoA/long-chain acyl-CoA carboxylase, biotin carboxylase, biotin carboxyl carrier protein: CP974_19565.
- Acetaldehyde <=> Acetate. Acetaldehyde + NAD+ + H2O <=> Acetate + NADH + H+ (R00710, EC 1.2.1.3). Catalysed by aldehyde dehydrogenase (NAD+): CP974_04935, CP974_16770, CP974_19425.
- Acetate <=> Acetyl-CoA. ATP + Acetate + CoA <=> AMP + Diphosphate + Acetyl-CoA (R00235, EC 6.2.1.1). Catalysed by acetyl-CoA synthetase: acs (CP974_16410), CP974_25820.
- Propanoyl-CoA + Acetyl-CoA <=> 2-Methylacetoacetyl-CoA. Propanoyl-CoA + Acetyl-CoA <=> CoA + 2-Methylacetoacetyl-CoA (R00927, EC 2.3.1.16). Catalysed by acetyl-CoA acyltransferase: CP974_24880.
- cis-beta-D-Glucosyl-2-hydroxycinnamate <=> cis-2-Hydroxycinnamate. cis-beta-D-Glucosyl-2-hydroxycinnamate + H2O <=> cis-2-Hydroxycinnamate + D-Glucose (R04998, EC 3.2.1.21). Catalysed by beta-glucosidase: CP974_00755, CP974_08740; beta-glucosidase: CP974_23855.
- Malonyl-CoA <=> Dodecanoyl-[acyl-carrier protein]. Malonyl-CoA + Acetyl-CoA <=> Dodecanoyl-[acyl-carrier protein] (R11671). Catalysed by 3-oxoacyl-[acyl-carrier protein] reductase: CP974_03215, fabG (CP974_05415), CP974_05545, CP974_12715, CP974_19460; [acyl-carrier-protein] S-malonyltransferase: CP974_08705.
- L-Aspartate <=> Oxaloacetate. L-Aspartate + 2-Oxoglutarate <=> Oxaloacetate + L-Glutamate (R00355, EC 2.6.1.1). Catalysed by aspartate aminotransferase: CP974_17960, CP974_29355; aspartate aminotransferase: CP974_26350.
- Phosphoenolpyruvate + Glycerone <=> Pyruvate + Glycerone phosphate (R01012, EC 2.7.1.121). Catalysed by phosphoenolpyruvate---glycerone phosphotransferase subunit DhaK: dhaK (CP974_00980).
- Glycerone phosphate <=> sn-Glycerol 1-phosphate. sn-Glycerol 1-phosphate + NAD+ <=> Glycerone phosphate + NADH + H+ (R05679, EC 1.1.1.261). Catalysed by glycerol-1-phosphate dehydrogenase [NAD(P)+]: CP974_26895.
- Glycerone phosphate <=> sn-Glycerol 1-phosphate. sn-Glycerol 1-phosphate + NADP+ <=> Glycerone phosphate + NADPH + H+ (R05680, EC 1.1.1.261). Catalysed by glycerol-1-phosphate dehydrogenase [NAD(P)+]: CP974_26895.
- Pyruvate <=> Phosphoenolpyruvate. ATP + Pyruvate <=> ADP + Phosphoenolpyruvate (R00200, EC 2.7.1.40). Catalysed by pyruvate kinase: pyk (CP974_06670), pyk (CP974_21660).
- Pyruvate <=> Acetyl-CoA. Pyruvate + CoA + NAD+ <=> Acetyl-CoA + CO2 + NADH + H+ (R00209, EC 1.2.1.104). Catalysed by pyruvate dehydrogenase E1 component: aceE (CP974_07480), aceE (CP974_08630); dihydrolipoyl dehydrogenase: lpdA; pyruvate dehydrogenase E2 component (dihydrolipoyllysine-residue acetyltransferase): sucB (CP974_07470).
- Pyruvate <=> Acetyl-CoA. 2 Reduced ferredoxin + Acetyl-CoA + CO2 + 2 H+ <=> 2 Oxidized ferredoxin + Pyruvate + CoA (R01196, EC 1.2.7.11). Catalysed by 2-oxoglutarate/2-oxoacid ferredoxin oxidoreductase subunit alpha: CP974_17785; 2-oxoglutarate/2-oxoacid ferredoxin oxidoreductase subunit beta: CP974_17780.
- Oxaloacetate <=> Phosphoenolpyruvate. GTP + Oxaloacetate <=> GDP + Phosphoenolpyruvate + CO2 (R00431, EC 4.1.1.32). Catalysed by phosphoenolpyruvate carboxykinase (GTP): CP974_19770.
- Oxaloacetate <=> Phosphoenolpyruvate. ITP + Oxaloacetate <=> IDP + Phosphoenolpyruvate + CO2 (R00726, EC 4.1.1.32). Catalysed by phosphoenolpyruvate carboxykinase (GTP): CP974_19770.
- 4-Coumarate <=> 4-Hydroxystyrene. 4-Coumarate <=> 4-Hydroxystyrene + CO2 (R02952, EC 4.1.1.102). Catalysed by flavin prenyltransferase: CP974_17515.
- L-Tyrosine <=> 3,4-Dihydroxy-L-phenylalanine. L-Tyrosine + Oxygen <=> 3,4-Dihydroxy-L-phenylalanine + H2O (R00731, EC 1.14.18.1). Catalysed by tyrosinase: CP974_16600.
- L-Tyrosine <=> 3-(4-Hydroxyphenyl)pyruvate. L-Tyrosine + 2-Oxoglutarate <=> 3-(4-Hydroxyphenyl)pyruvate + L-Glutamate (R00734, EC 2.6.1.1, 2.6.1.9). Catalysed by aspartate aminotransferase: CP974_17960, CP974_29355; aspartate aminotransferase: CP974_26350; histidinol-phosphate aminotransferase: CP974_05625, CP974_06825, hisC.
- Tyramine <=> Dopamine. Tyramine + Oxygen + NADH + H+ <=> Dopamine + NAD+ + H2O (R02383, EC 1.14.18.1). Catalysed by tyrosinase: CP974_16600.
- all-trans-Neurosporene <=> beta-Zeacarotene (R04801, EC 5.5.1.19). Catalysed by lycopene beta-cyclase: CP974_27115.
- Isopentenyl diphosphate + Geranyl diphosphate <=> 2-cis,6-trans-Farnesyl diphosphate. Geranyl diphosphate + Isopentenyl diphosphate <=> 2-cis,6-trans-Farnesyl diphosphate + Diphosphate (R08528, EC 2.5.1.68). Catalysed by short-chain Z-isoprenyl diphosphate synthase: CP974_18225, CP974_19920.
- Dimethylallyl diphosphate <=> tRNA containing 6-isopentenyladenosine. Dimethylallyl diphosphate + tRNA adenine <=> Diphosphate + tRNA containing 6-isopentenyladenosine (R01122, EC 2.5.1.75). Catalysed by tRNA dimethylallyltransferase: miaA (CP974_23175).
- Dimethylallyl diphosphate <=> 1-Hydroxy-2-methyl-2-butenyl 4-diphosphate. Dimethylallyl diphosphate + 2 Oxidized ferredoxin + H2O <=> 1-Hydroxy-2-methyl-2-butenyl 4-diphosphate + 2 Reduced ferredoxin + 2 H+ (R08210, EC 1.17.7.4). Catalysed by 4-hydroxy-3-methylbut-2-en-1-yl diphosphate reductase: CP974_20030.
- Chorismate <=> 3-[(1-Carboxyvinyl)oxy]benzoate. Chorismate <=> 3-[(1-Carboxyvinyl)oxy]benzoate + H2O (R10666, EC 4.2.1.151). Catalysed by chorismate dehydratase: CP974_17595.
- 3-[(1-Carboxyvinyl)oxy]benzoate <=> 6-Amino-6-deoxyfutalosine. S-Adenosyl-L-methionine + 3-[(1-Carboxyvinyl)oxy]benzoate + H2O <=> 6-Amino-6-deoxyfutalosine + L-Methionine + HCO3- (R10667, EC 2.5.1.120). Catalysed by aminodeoxyfutalosine synthase: mqnE (CP974_17525).
- Dehypoxanthine futalosine <=> Cyclic dehypoxanthine futalosine. Dehypoxanthine futalosine + S-Adenosyl-L-methionine <=> Cyclic dehypoxanthine futalosine + 5'-Deoxyadenosine + L-Methionine (R08588, EC 1.21.98.1). Catalysed by cyclic dehypoxanthinyl futalosine synthase: mqnC (CP974_17610).
- Cyclic dehypoxanthine futalosine <=> 1,4-Dihydroxy-6-naphthoate. Cyclic dehypoxanthine futalosine <=> 1,4-Dihydroxy-6-naphthoate + Glycerone (R08589, EC 4.1.99.29). Catalysed by 5,8-dihydroxy-2-naphthoate synthase: CP974_13265.
- Menaquinone <=> Menaquinol. Menaquinone + H+ + NADH <=> Menaquinol + NAD+ (R02964, EC 1.6.5.2). Catalysed by NAD(P)H dehydrogenase (quinone): CP974_23805; NAD(P)H dehydrogenase (quinone): CP974_15460, CP974_28770.
- 6-Amino-6-deoxyfutalosine <=> Futalosine. 6-Amino-6-deoxyfutalosine + H2O <=> Futalosine + Ammonia (R10695, EC 3.5.4.40). Catalysed by aminodeoxyfutalosine deaminase: CP974_22575.
- Futalosine <=> Dehypoxanthine futalosine. Futalosine + H2O <=> Dehypoxanthine futalosine + Hypoxanthine (R08587, EC 3.2.2.26). Catalysed by futalosine hydrolase: CP974_13260.
- 2,3-Dihydroxybenzoate <=> Enterochelin. 6 ATP + 3 2,3-Dihydroxybenzoate + 3 L-Serine <=> Enterochelin + 6 AMP + 6 Diphosphate (R07644, EC 6.3.2.14). Catalysed by enterobactin synthetase component D / holo-[acyl-carrier protein] synthase: CP974_24535.
- Phylloquinol <=> Phylloquinone. Phylloquinone + NADH + H+ <=> Phylloquinol + NAD+ (R03816, EC 1.6.5.2). Catalysed by NAD(P)H dehydrogenase (quinone): CP974_23805; NAD(P)H dehydrogenase (quinone): CP974_15460, CP974_28770.
- L-Valine <=> 3-Methyl-2-oxobutanoic acid. L-Valine + Pyruvate <=> 3-Methyl-2-oxobutanoic acid + L-Alanine (R01215, EC 2.6.1.66). Catalysed by alanine-synthesizing transaminase: CP974_06550, CP974_19780.
- L-Valine <=> 3-Methyl-2-oxobutanoic acid. L-Valine + H2O + NAD+ <=> 3-Methyl-2-oxobutanoic acid + Ammonia + NADH + H+ (R01434, EC 1.4.1.23). Catalysed by valine dehydrogenase (NAD+): CP974_14175.
- 2-Oxoglutarate <=> Succinyl-CoA. 2 Reduced ferredoxin + Succinyl-CoA + CO2 + 2 H+ <=> 2 Oxidized ferredoxin + 2-Oxoglutarate + CoA (R01197, EC 1.2.7.11, 1.2.7.3). Catalysed by 2-oxoglutarate/2-oxoacid ferredoxin oxidoreductase subunit alpha: CP974_17785; 2-oxoglutarate/2-oxoacid ferredoxin oxidoreductase subunit beta: CP974_17780.
- 2-Oxoglutarate <=> Succinyl-CoA. 2-Oxoglutarate + CoA + NAD+ <=> Succinyl-CoA + CO2 + NADH + H+ (R08549, EC 1.2.1.105). Catalysed by dihydrolipoyl dehydrogenase: lpdA; multifunctional 2-oxoglutarate metabolism enzyme: CP974_21070.
- L-Glutamate <=> 2-Oxoglutarate. 2 L-Glutamate + NADP+ <=> L-Glutamine + 2-Oxoglutarate + NADPH + H+ (R00114, EC 1.4.1.13). Catalysed by glutamate synthase (NADPH) large chain: CP974_06720; glutamate synthase (NADPH) small chain: CP974_06715.
- L-Glutamate <=> L-Glutamyl 5-phosphate. ATP + L-Glutamate <=> ADP + L-Glutamyl 5-phosphate (R00239, EC 2.7.2.11). Catalysed by glutamate 5-kinase: CP974_09305.
- L-Glutamate <=> N-Acetyl-L-glutamate. Acetyl-CoA + L-Glutamate <=> CoA + N-Acetyl-L-glutamate (R00259, EC 2.3.1.1). Catalysed by amino-acid N-acetyltransferase: CP974_16975; glutamate N-acetyltransferase / amino-acid N-acetyltransferase: argJ (CP974_04275); N-acetylglutamate synthase: CP974_20325.
- N-Acetyl-L-glutamate <=> N-Acetyl-L-glutamate 5-phosphate. ATP + N-Acetyl-L-glutamate <=> ADP + N-Acetyl-L-glutamate 5-phosphate (R02649, EC 2.7.2.8). Catalysed by acetylglutamate kinase: argB (CP974_04270).
- L-Glutamate + L-Aspartate 4-semialdehyde <=> 2-Oxoglutarate + L-2,4-Diaminobutanoate (R06977, EC 2.6.1.76). Catalysed by diaminobutyrate-2-oxoglutarate transaminase: ectB (CP974_05665), CP974_25555.
- Links L-2,4-Diaminobutanoate and 1,3-Diaminopropane. L-2,4-Diaminobutanoate <=> 1,3-Diaminopropane + CO2 (R07650, EC 4.1.1.86). Catalysed by L-2,4-diaminobutyrate decarboxylase: CP974_25545.
- Uroporphyrinogen I <=> Coproporphyrinogen I. Uroporphyrinogen I <=> Coproporphyrinogen I + 4 CO2 (R04972, EC 4.1.1.37). Catalysed by uroporphyrinogen decarboxylase: hemE.
- Coproporphyrinogen III <=> Coproporphyrin III. Coproporphyrinogen III + 3 Oxygen <=> Coproporphyrin III + 3 Hydrogen peroxide (R04178, EC 1.3.3.15). Catalysed by protoporphyrinogen/coproporphyrinogen III oxidase: hemG.
- Protoporphyrin <=> Magnesium protoporphyrin. ATP + Protoporphyrin + Magnesium cation + H2O <=> ADP + Orthophosphate + Magnesium protoporphyrin + 2 H+ (R03877, EC 6.6.1.1). Catalysed by magnesium chelatase subunit D: CP974_05605.
- Heme <=> Heme O. Heme + H2O + trans,trans-Farnesyl diphosphate <=> Heme O + Diphosphate (R07411, EC 2.5.1.141). Catalysed by heme o synthase: CP974_06365.
- Heme O <=> Heme A. Heme O + H2O + 2 Acceptor <=> Heme A + 2 Reduced acceptor (R07412, EC 1.17.99.9). Catalysed by heme a synthase: CP974_06355.
- Heme <=> Biliverdin. Heme + 6 Reduced ferredoxin + 3 Oxygen + 6 H+ <=> Biliverdin + Fe2+ + CO + 6 Oxidized ferredoxin + 3 H2O (R11579, EC 1.14.15.20). Catalysed by heme oxygenase (biliverdin-producing, ferredoxin): CP974_07810.
- 3-Phospho-D-glycerate <=> 3-Phospho-D-glyceroyl phosphate. ATP + 3-Phospho-D-glycerate <=> ADP + 3-Phospho-D-glyceroyl phosphate (R01512, EC 2.7.2.3). Catalysed by phosphoglycerate kinase: pgk (CP974_06430).
- 3-Phospho-D-glycerate <=> 3-Phosphonooxypyruvate. 3-Phospho-D-glycerate + NAD+ <=> 3-Phosphonooxypyruvate + NADH + H+ (R01513, EC 1.1.1.95). Catalysed by D-3-phosphoglycerate dehydrogenase / 2-oxoglutarate reductase: CP974_22030.
- L-Serine <=> Pyruvate. L-Serine <=> Pyruvate + Ammonia (R00220, EC 4.3.1.17, 4.3.1.19). Catalysed by L-serine dehydratase: CP974_21835; threonine dehydratase: CP974_12705, CP974_19695.
- L-Serine <=> O-Phospho-L-serine. O-Phospho-L-serine + H2O <=> L-Serine + Orthophosphate (R00582, EC 3.1.3.3). Catalysed by phosphoserine phosphatase: serB (CP974_05365).
- O-Phospho-L-serine <=> 3-Phosphonooxypyruvate. O-Phospho-L-serine + 2-Oxoglutarate <=> 3-Phosphonooxypyruvate + L-Glutamate (R04173, EC 2.6.1.52). Catalysed by phosphoserine aminotransferase: serC (CP974_12930).
- L-Serine <=> L-Cysteine. L-Serine + Hydrogen sulfide <=> L-Cysteine + H2O (R00891, EC 4.2.1.22). Catalysed by cystathionine beta-synthase: CP974_11590.
- L-Serine <=> L-Cystathionine. L-Serine + L-Homocysteine <=> L-Cystathionine + H2O (R01290, EC 4.2.1.22). Catalysed by cystathionine beta-synthase: CP974_11590.
- L-Cystathionine <=> L-Cysteine. L-Cystathionine + H2O <=> L-Cysteine + Ammonia + 2-Oxobutanoate (R01001, EC 4.4.1.1). Catalysed by cystathionine gamma-lyase: CP974_15065.
- L-Cystathionine <=> L-Homocysteine. L-Cystathionine + H2O <=> L-Homocysteine + Ammonia + Pyruvate (R01286, EC 4.4.1.13). Catalysed by cysteine-S-conjugate beta-lyase: CP974_16030.
- L-Homocysteine <=> L-Methionine. 5-Methyltetrahydrofolate + L-Homocysteine <=> Tetrahydrofolate + L-Methionine (R00946, EC 2.1.1.13). Catalysed by 5-methyltetrahydrofolate--homocysteine methyltransferase: metH (CP974_04645).
- 2-(2'-Methylthio)ethylmalic acid <=> 3-(2'-Methylthio)ethylmalic acid (R08620, EC 4.2.1.170). Catalysed by 3-isopropylmalate/(R)-2-methylmalate dehydratase large subunit: leuC.
- 2-Oxo-5-methylthiopentanoic acid <=> Homomethionine. 2-Oxo-5-methylthiopentanoic acid + L-Amino acid <=> Homomethionine + 2-Oxo acid (R08622, EC 2.6.1.-). Catalysed by branched-chain amino acid aminotransferase: CP974_04125, CP974_22065.
- L-Homocysteine <=> L-Methionine. S-Methyl-L-methionine + L-Homocysteine <=> 2 L-Methionine (R11063, EC 2.1.1.10). Catalysed by homocysteine S-methyltransferase: CP974_26655.
- D-Glycerate <=> 2-Phospho-D-glycerate. D-Glycerate + ATP <=> 2-Phospho-D-glycerate + ADP (R08572, EC 2.7.1.165). Catalysed by glycerate 2-kinase: CP974_26260.
- 2-Phospho-D-glycerate <=> Phosphoenolpyruvate. 2-Phospho-D-glycerate <=> Phosphoenolpyruvate + H2O (R00658, EC 4.2.1.11). Catalysed by enolase 1/2/3: CP974_11680.
- 2-Phospho-D-glycerate <=> 3-Phospho-D-glycerate (R01518, EC 5.4.2.11). Catalysed by 2,3-bisphosphoglycerate-dependent phosphoglycerate mutase: CP974_13610.
- Ammonia <=> L-Glutamine. L-Glutamine + H2O <=> L-Glutamate + Ammonia (R00256, EC 3.5.1.2, 6.3.5.5). Catalysed by glutaminase: CP974_25485; carbamoyl-phosphate synthase large subunit: CP974_03815; carbamoyl-phosphate synthase small subunit: CP974_03820; phosphoribosylformylglycinamidine synthase subunit PurQ / glutaminase: purQ (CP974_14210).
- Acarbose <=> Acarbose 7IV-phosphate. ATP + Acarbose <=> ADP + Acarbose 7IV-phosphate (R11184, EC 2.7.1.187). Catalysed by acarbose 7IV-phosphotransferase: CP974_28220.
- L-Proline <=> (S)-1-Pyrroline-5-carboxylate. L-Proline + NAD+ <=> (S)-1-Pyrroline-5-carboxylate + NADH + H+ (R01248, EC 1.5.1.2). Catalysed by pyrroline-5-carboxylate reductase: proC (CP974_17095).
- L-Proline <=> (S)-1-Pyrroline-5-carboxylate. L-Proline + NADP+ <=> (S)-1-Pyrroline-5-carboxylate + NADPH + H+ (R01251, EC 1.5.1.2). Catalysed by pyrroline-5-carboxylate reductase: proC.
- L-Proline <=> (S)-1-Pyrroline-5-carboxylate. L-Proline + Quinone <=> (S)-1-Pyrroline-5-carboxylate + Hydroquinone (R01253, EC 1.5.5.2). Catalysed by proline dehydrogenase: CP974_22040.
- ATP + Glycerol <=> ADP + sn-Glycerol 3-phosphate (R00847, EC 2.7.1.30). Catalysed by glycerol kinase: glpK (CP974_04660).
- Links sn-Glycerol 3-phosphate and Glycerol. sn-Glycerol 3-phosphate + H2O <=> Glycerol + Orthophosphate (R00841, EC 3.1.3.21). Catalysed by glycerol-1-phosphatase: CP974_05265.
- Links D-Glyceraldehyde and D-Glycerate. D-Glyceraldehyde + NAD+ + H2O <=> D-Glycerate + NADH + H+ (R01752, EC 1.2.1.3). Catalysed by aldehyde dehydrogenase (NAD+): CP974_04935, CP974_16770, CP974_19425.
- CDP-diacylglycerol <=> Phosphatidylserine. CDP-diacylglycerol + L-Serine <=> CMP + Phosphatidylserine (R01800, EC 2.7.8.8). Catalysed by CDP-diacylglycerol---serine O-phosphatidyltransferase: pssA (CP974_26270).
- Phosphatidylserine <=> Phosphatidylethanolamine. Phosphatidylserine <=> Phosphatidylethanolamine + CO2 (R02055, EC 4.1.1.65). Catalysed by phosphatidylserine decarboxylase: CP974_26275.
- Phosphatidate <=> CDP-diacylglycerol. CTP + Phosphatidate <=> Diphosphate + CDP-diacylglycerol (R01799, EC 2.7.7.41). Catalysed by phosphatidate cytidylyltransferase: CP974_22505.
- Phosphatidate <=> 1-Acyl-sn-glycerol 3-phosphate. Phosphatidate + CoA <=> 1-Acyl-sn-glycerol 3-phosphate + Acyl-CoA (R02241, EC 2.3.1.51). Catalysed by 1-acyl-sn-glycerol-3-phosphate acyltransferase: CP974_05125.
- ADP <=> ATP. ATP + NDP <=> ADP + Nucleoside triphosphate (R00331, EC 2.7.4.6). Catalysed by nucleoside-diphosphate kinase: CP974_09500.
- L-Ornithine <=> L-Glutamate 5-semialdehyde. L-Ornithine + 2-Oxoglutarate <=> L-Glutamate 5-semialdehyde + L-Glutamate (R00667, EC 2.6.1.13). Catalysed by ornithine--oxo-acid transaminase: rocD (CP974_19040), rocD (CP974_24485), CP974_26955.
- L-Glutamate 5-semialdehyde <=> L-Glutamyl 5-phosphate. L-Glutamate 5-semialdehyde + Orthophosphate + NADP+ <=> L-Glutamyl 5-phosphate + NADPH + H+ (R03313, EC 1.2.1.41). Catalysed by glutamate-5-semialdehyde dehydrogenase: CP974_09295.
- N-Acetyl-L-glutamate 5-semialdehyde <=> N-Acetyl-L-glutamate 5-phosphate. N-Acetyl-L-glutamate 5-semialdehyde + Orthophosphate + NADP+ <=> N-Acetyl-L-glutamate 5-phosphate + NADPH + H+ (R03443, EC 1.2.1.38). Catalysed by N-acetyl-gamma-glutamyl-phosphate reductase: CP974_04280.
- S-Adenosylmethioninamine + Putrescine <=> Spermidine. S-Adenosylmethioninamine + Putrescine <=> 5'-Methylthioadenosine + Spermidine (R01920, EC 2.5.1.16). Catalysed by spermidine synthase: CP974_00915, CP974_16005.
- sn-Glycerol 3-phosphate <=> Glycerone phosphate. sn-Glycerol 3-phosphate + NAD+ <=> Glycerone phosphate + NADH + H+ (R00842, EC 1.1.1.94). Catalysed by glycerol-3-phosphate dehydrogenase (NAD(P)+): CP974_22250.
